A KEGG organism pathway
Organism: Celeribacter indicus (Prokaryotes > Bacteria > Alphaproteobacteria > Celeribacter) (part 2 of 2)
Derived from the reference map by orthology, which does not show that the pathway is active here.

Reaction sequence 13 (genes listed for only part of it)
Step 7: 3-Ketopimeloyl-[acp] methyl ester => 3-Hydroxypimeloyl-[acp] methyl ester. 3-Ketopimeloyl-[acp] methyl ester + NADPH + H+ <=> 3-Hydroxypimeloyl-[acp] methyl ester + NADP+ (R10120, EC 1.1.1.100). Catalysed by 3-oxoacyl-[acyl-carrier protein] reductase: P73_1055, P73_1108, P73_1677, P73_2871, P73_3419, P73_4054.
Step 8: 3-Hydroxypimeloyl-[acp] methyl ester => Enoylpimeloyl-[acp] methyl ester. 3-Hydroxypimeloyl-[acp] methyl ester <=> Enoylpimeloyl-[acp] methyl ester + H2O (R10121, EC 4.2.1.59). Catalysed by 3-hydroxyacyl-[acyl-carrier-protein] dehydratase: fabZ.
Step 9: Enoylpimeloyl-[acp] methyl ester => Pimeloyl-[acyl-carrier protein] methyl ester. Enoylpimeloyl-[acp] methyl ester + NADPH + H+ <=> Pimeloyl-[acyl-carrier protein] methyl ester + NADP+ (R10122, EC 1.3.1.10). Catalysed by enoyl-[acyl-carrier protein] reductase I: P73_1308, P73_2992.
Step 10: Pimeloyl-[acyl-carrier protein] methyl ester => Pimeloyl-[acyl-carrier protein]. Reaction R09725. No gene is listed for this step.

Reaction sequence 14
Step 1: L-Glutamine => Carbamoyl phosphate. 2 ATP + L-Glutamine + HCO3- + H2O <=> 2 ADP + Orthophosphate + L-Glutamate + Carbamoyl phosphate (R00575, EC 6.3.5.5). Catalysed by carbamoyl-phosphate synthase large subunit: carB (P73_3609); carbamoyl-phosphate synthase small subunit: P73_3169.
Step 2: Carbamoyl phosphate => N-Carbamoyl-L-aspartate. Carbamoyl phosphate + L-Aspartate <=> Orthophosphate + N-Carbamoyl-L-aspartate (R01397, EC 2.1.3.2). Catalysed by aspartate carbamoyltransferase catalytic subunit: pyrB (P73_4280).
Step 3: N-Carbamoyl-L-aspartate => (S)-Dihydroorotate. (S)-Dihydroorotate + H2O <=> N-Carbamoyl-L-aspartate (R01993, EC 3.5.2.3). Catalysed by dihydroorotase: P73_3398, P73_4282.
Step 4: (S)-Dihydroorotate => Orotate. (S)-Dihydroorotate + Quinone <=> Orotate + Hydroquinone (R01868, EC 1.3.5.2). Catalysed by dihydroorotate dehydrogenase: P73_0901. Alternatively: (S)-Dihydroorotate + NAD+ <=> Orotate + H+ + NADH (R01869, EC 1.3.1.14). Catalysed by dihydroorotate dehydrogenase electron transfer subunit: P73_3939; dihydroorotate dehydrogenase (NAD+) catalytic subunit: P73_1988, P73_3940.
Step 5: Orotate + 5-Phospho-alpha-D-ribose 1-diphosphate => Orotidine 5'-phosphate. Orotidine 5'-phosphate + Diphosphate <=> Orotate + 5-Phospho-alpha-D-ribose 1-diphosphate (R01870, EC 2.4.2.10). Catalysed by orotate phosphoribosyltransferase: pyrE (P73_3399), pyrE (P73_3942).
Step 6: Orotidine 5'-phosphate => UMP. Orotidine 5'-phosphate <=> UMP + CO2 (R00965, EC 4.1.1.23). Catalysed by orotidine-5'-phosphate decarboxylase: P73_0461.

Reaction sequence 15 (genes listed for only part of it)
Step 1: GTP => 2,5-Diamino-6-(5-phospho-D-ribosylamino)pyrimidin-4(3H)-one. Reaction R00425 (P73_0409, P73_2006, P73_3300), as in step 1 of reaction sequence 12.
Step 2: 2,5-Diamino-6-(5-phospho-D-ribosylamino)pyrimidin-4(3H)-one => Dihydroneopterin phosphate. Reaction R11072. No gene is listed for this step.
Step 3: Dihydroneopterin phosphate => 7,8-Dihydroneopterin. Reaction R04621. No gene is listed for this step.
Step 4: 7,8-Dihydroneopterin => 6-(Hydroxymethyl)-7,8-dihydropterin. 7,8-Dihydroneopterin <=> Glycolaldehyde + 6-(Hydroxymethyl)-7,8-dihydropterin (R03504, EC 4.1.2.25). Catalysed by 7,8-dihydroneopterin aldolase/epimerase/oxygenase: P73_3475.
Step 5: 6-(Hydroxymethyl)-7,8-dihydropterin => 6-Hydroxymethyl-7,8-dihydropterin diphosphate. ATP + 6-(Hydroxymethyl)-7,8-dihydropterin <=> AMP + 6-Hydroxymethyl-7,8-dihydropterin diphosphate (R03503, EC 2.7.6.3). Catalysed by 2-amino-4-hydroxy-6-hydroxymethyldihydropteridine diphosphokinase: P73_0600.
Step 6: From the product of step 4: 6-(Hydroxymethyl)-7,8-dihydropterin => Dihydropteroate. 6-(Hydroxymethyl)-7,8-dihydropterin + 4-Aminobenzoate <=> Dihydropteroate + H2O (R03066, EC 2.5.1.15). Catalysed by dihydropteroate synthase: P73_3474.
Step 7: From the product of step 5: 6-Hydroxymethyl-7,8-dihydropterin diphosphate => Dihydropteroate. 6-Hydroxymethyl-7,8-dihydropterin diphosphate + 4-Aminobenzoate <=> Diphosphate + Dihydropteroate (R03067, EC 2.5.1.15). Catalysed by dihydropteroate synthase: P73_3474.
Step 8: Dihydropteroate => Dihydrofolate. ATP + Dihydropteroate + L-Glutamate <=> ADP + Orthophosphate + Dihydrofolate (R02237, EC 6.3.2.12, 6.3.2.17). Catalysed by dihydrofolate synthase / folylpolyglutamate synthase: P73_0539.
Step 9: Dihydrofolate <=> Tetrahydrofolate. Tetrahydrofolate + NAD+ <=> Dihydrofolate + NADH + H+ (R00936, EC 1.5.1.3). Catalysed by dihydrofolate reductase: P73_3541. Alternatively: Tetrahydrofolate + NADP+ <=> Dihydrofolate + NADPH + H+ (R00939, EC 1.5.1.3). Catalysed by dihydrofolate reductase: P73_3541.

Reaction sequence 16 (genes listed for only part of it)
Step 1: Chorismate <=> 4-Hydroxybenzoate. Reaction R01302. No gene is listed for this step.
Step 2: 4-Hydroxybenzoate + all-trans-Polyprenyl diphosphate => 4-Hydroxy-3-polyprenylbenzoate. all-trans-Polyprenyl diphosphate + 4-Hydroxybenzoate <=> 4-Hydroxy-3-polyprenylbenzoate + Diphosphate (R05000, EC 2.5.1.39). Catalysed by 4-hydroxybenzoate polyprenyltransferase: ubiA (P73_4288).
Step 3: 4-Hydroxy-3-polyprenylbenzoate => 2-Polyprenylphenol. 2-Polyprenylphenol + CO2 <=> 4-Hydroxy-3-polyprenylbenzoate (R04985, EC 4.1.1.98). Catalysed by 4-hydroxy-3-polyprenylbenzoate decarboxylase: P73_0368; flavin prenyltransferase: P73_0369.
Step 4: 2-Polyprenylphenol => 2-Polyprenyl-6-hydroxyphenol. 2-Polyprenylphenol + Prephenate + Acceptor <=> 2-Polyprenyl-6-hydroxyphenol + Phenylpyruvate + CO2 + Reduced acceptor (R13439, EC 1.97.1.15). Catalysed by 2-(all-trans-polyprenyl)phenol 6-hydroxylase (prephenate) UbiU: P73_0366; 2-(all-trans-polyprenyl)phenol 6-hydroxylase (prephenate) UbiV: P73_0365.
Step 5: 2-Polyprenyl-6-hydroxyphenol => 2-Polyprenyl-6-methoxyphenol. 2-Polyprenyl-6-hydroxyphenol + S-Adenosyl-L-methionine <=> 2-Polyprenyl-6-methoxyphenol + S-Adenosyl-L-homocysteine (R08769, EC 2.1.1.222). Catalysed by 2-polyprenyl-6-hydroxyphenyl methylase / 3-demethylubiquinone-9 3-methyltransferase: P73_0254.
Step 6: 2-Polyprenyl-6-methoxyphenol => 2-Methoxy-6-all-trans-polyprenyl-1,4-benzoquinol. 2-Polyprenyl-6-methoxyphenol + Prephenate + Acceptor <=> 2-Methoxy-6-all-trans-polyprenyl-1,4-benzoquinol + Phenylpyruvate + CO2 + Reduced acceptor (R13440, EC 1.97.1.15). Catalysed by 2-(all-trans-polyprenyl)phenol 6-hydroxylase (prephenate) UbiU: P73_0366; 2-(all-trans-polyprenyl)phenol 6-hydroxylase (prephenate) UbiV: P73_0365.
Step 7: 2-Methoxy-6-all-trans-polyprenyl-1,4-benzoquinol => 5-Methoxy-2-methyl-3-(all-trans-polyprenyl)benzene-1,4-diol. S-Adenosyl-L-methionine + 2-Methoxy-6-all-trans-polyprenyl-1,4-benzoquinol <=> S-Adenosyl-L-homocysteine + 5-Methoxy-2-methyl-3-(all-trans-polyprenyl)benzene-1,4-diol (R09737, EC 2.1.1.201). Catalysed by demethylmenaquinone methyltransferase / 2-methoxy-6-polyprenyl-1,4-benzoquinol methylase: P73_4386.
Step 8: 5-Methoxy-2-methyl-3-(all-trans-polyprenyl)benzene-1,4-diol => 3-Demethylubiquinol. 5-Methoxy-2-methyl-3-(all-trans-polyprenyl)benzene-1,4-diol + Prephenate + Acceptor <=> 3-Demethylubiquinol + Phenylpyruvate + CO2 + Reduced acceptor (R13441, EC 1.97.1.15). Catalysed by 2-(all-trans-polyprenyl)phenol 6-hydroxylase (prephenate) UbiU: P73_0366; 2-(all-trans-polyprenyl)phenol 6-hydroxylase (prephenate) UbiV: P73_0365.
Step 9: 3-Demethylubiquinol => Ubiquinol. S-Adenosyl-L-methionine + 3-Demethylubiquinol <=> S-Adenosyl-L-homocysteine + Ubiquinol (R12657, EC 2.1.1.64). Catalysed by 2-polyprenyl-6-hydroxyphenyl methylase / 3-demethylubiquinone-9 3-methyltransferase: P73_0254.

Reaction sequence 17 (genes listed for only part of it)
Step 1: D-Erythrose 4-phosphate <=> 4-Phospho-D-erythronate. Reaction R01825. No gene is listed for this step.
Step 2: 4-Phospho-D-erythronate <=> 2-Oxo-3-hydroxy-4-phosphobutanoate. Reaction R04210. No gene is listed for this step.
Step 3: 2-Oxo-3-hydroxy-4-phosphobutanoate <=> O-Phospho-4-hydroxy-L-threonine. O-Phospho-4-hydroxy-L-threonine + 2-Oxoglutarate <=> 2-Oxo-3-hydroxy-4-phosphobutanoate + L-Glutamate (R05085, EC 2.6.1.52). Catalysed by phosphoserine aminotransferase: P73_0035.
Step 4: O-Phospho-4-hydroxy-L-threonine => 2-Amino-3-oxo-4-phosphonooxybutyrate. O-Phospho-4-hydroxy-L-threonine + NAD+ <=> 2-Amino-3-oxo-4-phosphonooxybutyrate + NADH + H+ (R05681, EC 1.1.1.262). Catalysed by 4-hydroxythreonine-4-phosphate dehydrogenase: pdxA (P73_2662).
Step 5: 2-Amino-3-oxo-4-phosphonooxybutyrate => 3-Amino-2-oxopropyl phosphate. 2-Amino-3-oxo-4-phosphonooxybutyrate <=> 3-Amino-2-oxopropyl phosphate + CO2 (R07406, EC 1.1.1.262). Catalysed by 4-hydroxythreonine-4-phosphate dehydrogenase: pdxA.
Step 6: 3-Amino-2-oxopropyl phosphate => Pyridoxine phosphate. 3-Amino-2-oxopropyl phosphate + 1-Deoxy-D-xylulose 5-phosphate <=> Pyridoxine phosphate + Orthophosphate + 2 H2O (R05838, EC 2.6.99.2). Catalysed by pyridoxine 5-phosphate synthase: P73_0604.
Step 7: Pyridoxine phosphate => Pyridoxal phosphate. Pyridoxine phosphate + Oxygen <=> Hydrogen peroxide + Pyridoxal phosphate (R00278, EC 1.4.3.5). Catalysed by pyridoxamine 5'-phosphate oxidase: P73_2991.

Reaction sequence 18 (genes listed for only part of it)
Step 1: Sulfur-carrier protein => Adenylyl-[sulfur-carrier protein]. Reaction R07459. No gene is listed for this step.
Step 2: Adenylyl-[sulfur-carrier protein] => Thiocarboxy-[sulfur-carrier protein]. Reaction R07461. No gene is listed for this step.
Step 3: New starting compound: Glycine => Iminoglycine. Glycine + Oxygen <=> Iminoglycine + Hydrogen peroxide (R07463, EC 1.4.3.19). Catalysed by glycine oxidase: P73_0576, P73_0722.
Step 4: 1-Deoxy-D-xylulose 5-phosphate + Iminoglycine + Thiocarboxy-[sulfur-carrier protein] => 2-[(2R,5Z)-2-Carboxy-4-methylthiazol-5(2H)-ylidene]ethyl phosphate. 1-Deoxy-D-xylulose 5-phosphate + Iminoglycine + Thiocarboxy-[sulfur-carrier protein] <=> 2-[(2R,5Z)-2-Carboxy-4-methylthiazol-5(2H)-ylidene]ethyl phosphate + Sulfur-carrier protein + 2 H2O (R10247, EC 2.8.1.10). Catalysed by thiazole synthase: thiG (P73_0724).
Step 5: 2-[(2R,5Z)-2-Carboxy-4-methylthiazol-5(2H)-ylidene]ethyl phosphate => 2-(2-Carboxy-4-methylthiazol-5-yl)ethyl phosphate. Reaction R09977. No gene is listed for this step.
Step 6: New starting compound: Aminoimidazole ribotide => 4-Amino-2-methyl-5-(phosphooxymethyl)pyrimidine. Aminoimidazole ribotide + S-Adenosyl-L-methionine <=> 4-Amino-2-methyl-5-(phosphooxymethyl)pyrimidine + 5'-Deoxyadenosine + L-Methionine + Formate + CO (R03472, EC 4.1.99.17). Catalysed by phosphomethylpyrimidine synthase: P73_0721.
Step 7: 4-Amino-2-methyl-5-(phosphooxymethyl)pyrimidine => 4-Amino-5-hydroxymethyl-2-methylpyrimidine diphosphate. ATP + 4-Amino-2-methyl-5-(phosphooxymethyl)pyrimidine <=> ADP + 4-Amino-5-hydroxymethyl-2-methylpyrimidine diphosphate (R04509, EC 2.7.4.7). Catalysed by hydroxymethylpyrimidine/phosphomethylpyrimidine kinase: P73_0727.
Step 8: 4-Amino-5-hydroxymethyl-2-methylpyrimidine diphosphate + 2-(2-Carboxy-4-methylthiazol-5-yl)ethyl phosphate => Thiamin monophosphate. 4-Amino-5-hydroxymethyl-2-methylpyrimidine diphosphate + 2-(2-Carboxy-4-methylthiazol-5-yl)ethyl phosphate <=> Thiamin monophosphate + Diphosphate + CO2 (R10712, EC 2.5.1.3). Catalysed by thiamine-phosphate pyrophosphorylase: thiE (P73_0725), P73_2316.
Step 9: Thiamin monophosphate => Thiamin diphosphate. Reaction R00617. No gene is listed for this step.

Reaction sequence 19 (genes listed for only part of it)
Step 1: Tetrahydrofolate => 5,10-Methylenetetrahydrofolate. 5,10-Methylenetetrahydrofolate + Glycine + H2O <=> Tetrahydrofolate + L-Serine (R00945, EC 2.1.2.1). Catalysed by glycine hydroxymethyltransferase: glyA (P73_0878), glyA (P73_3953), glyA (P73_4422).
Step 2: 5,10-Methylenetetrahydrofolate <=> 5,10-Methenyltetrahydrofolate. 5,10-Methylenetetrahydrofolate + NADP+ <=> 5,10-Methenyltetrahydrofolate + NADPH (R01220, EC 1.5.1.5). Catalysed by methylenetetrahydrofolate dehydrogenase (NADP+) / methenyltetrahydrofolate cyclohydrolase: P73_0127, P73_1202, P73_3954, P73_4395.
Step 3: 5,10-Methenyltetrahydrofolate <=> 10-Formyltetrahydrofolate. 5,10-Methenyltetrahydrofolate + H2O <=> 10-Formyltetrahydrofolate + H+ (R01655, EC 3.5.4.9). Catalysed by methylenetetrahydrofolate dehydrogenase (NADP+) / methenyltetrahydrofolate cyclohydrolase: P73_0127, P73_1202, P73_3954, P73_4395.
Step 4: 10-Formyltetrahydrofolate => Tetrahydrofolate. Reaction R00943. No gene is listed for this step.

Reaction sequence 20 (genes listed for only part of it)
Step 1: L-Valine <=> 3-Methyl-2-oxobutanoic acid. L-Valine + 2-Oxoglutarate <=> 3-Methyl-2-oxobutanoic acid + L-Glutamate (R01214, EC 2.6.1.42). Catalysed by branched-chain amino acid aminotransferase: P73_0296.
Step 2: 3-Methyl-2-oxobutanoic acid => 2-Dehydropantoate. 5,10-Methylenetetrahydrofolate + 3-Methyl-2-oxobutanoic acid + H2O <=> Tetrahydrofolate + 2-Dehydropantoate (R01226, EC 2.1.2.11). Catalysed by 3-methyl-2-oxobutanoate hydroxymethyltransferase: panB (P73_3814).
Step 3: 2-Dehydropantoate => (R)-Pantoate. Reaction R02472. No gene is listed for this step.
Step 4: New starting compound: L-Aspartate => beta-Alanine. Reaction R00489. No gene is listed for this step.
Step 5: (R)-Pantoate + beta-Alanine => Pantothenate. ATP + (R)-Pantoate + beta-Alanine <=> AMP + Diphosphate + Pantothenate (R02473, EC 6.3.2.1). Catalysed by pantoate--beta-alanine ligase: panC (P73_3813).

Further reactions
Demethylmenaquinol => Menaquinol. Demethylmenaquinol + S-Adenosyl-L-methionine <=> Menaquinol + S-Adenosyl-L-homocysteine (R09736, EC 2.1.1.163). Catalysed by demethylmenaquinone methyltransferase / 2-methoxy-6-polyprenyl-1,4-benzoquinol methylase: P73_4386.
2-Polyprenyl-6-methoxyphenol => 2-Methoxy-6-all-trans-polyprenyl-1,4-benzoquinol. 2-Polyprenyl-6-methoxyphenol + Oxygen <=> 2-Methoxy-6-all-trans-polyprenyl-1,4-benzoquinol + H2O (R12658, EC 1.14.13.-). Catalysed by 2-octaprenyl-6-methoxyphenol hydroxylase: P73_0415, P73_3176.
Coproporphyrin III => Fe-coproporphyrin III. Fe-coproporphyrin III + 2 H+ <=> Coproporphyrin III + Fe2+ (R11329, EC 4.99.1.9). Catalysed by protoporphyrin/coproporphyrin ferrochelatase: hemH.
Glycine => 5-Aminolevulinate. Succinyl-CoA + Glycine <=> 5-Aminolevulinate + CoA + CO2 (R00830, EC 2.3.1.37). Catalysed by 5-aminolevulinate synthase: P73_2911.
Sirohydrochlorin => Siroheme. Siroheme + 2 H+ <=> Fe2+ + Sirohydrochlorin (R02864, EC 4.99.1.4). Catalysed by uroporphyrin-III C-methyltransferase / precorrin-2 dehydrogenase / sirohydrochlorin ferrochelatase: P73_2887.
D-Glucose 1-phosphate => UDP-glucose. UTP + D-Glucose 1-phosphate <=> Diphosphate + UDP-glucose (R00289, EC 2.7.7.9). Catalysed by UTP--glucose-1-phosphate uridylyltransferase: P73_0274.
UDP-glucose => UDP-glucuronate. UDP-glucose + H2O + 2 NAD+ <=> UDP-glucuronate + 2 NADH + 2 H+ (R00286, EC 1.1.1.22). Catalysed by UDPglucose 6-dehydrogenase: P73_1361.
L-Gulonate => L-Gulono-1,4-lactone. L-Gulono-1,4-lactone + H2O <=> L-Gulonate (R02933, EC 3.1.1.17). Catalysed by gluconolactonase: P73_2059.
Thiamine => Thiamin diphosphate. ATP + Thiamine <=> AMP + Thiamin diphosphate (R00619, EC 2.7.6.2). Catalysed by thiamine pyrophosphokinase: P73_3508.
Dethiobiotin => Biotin. Dethiobiotin + Sulfur donor + 2 S-Adenosyl-L-methionine + 2 e- + 2 H+ <=> Biotin + 2 L-Methionine + 2 5'-Deoxyadenosine (R01078, EC 2.8.1.6). Catalysed by biotin synthase: P73_2826.
3-Aminopropanal => beta-Alanine. 3-Aminopropanal + NAD+ + H2O <=> beta-Alanine + NADH + H+ (R00904, EC 1.2.1.3). Catalysed by aldehyde dehydrogenase (NAD+): P73_0792, P73_2557, P73_4467, P73_4493.
Chorismate => 4-Amino-4-deoxychorismate. Chorismate + L-Glutamine <=> 4-Amino-4-deoxychorismate + L-Glutamate (R01716, EC 2.6.1.85). Catalysed by para-aminobenzoate synthetase component I: P73_1242.
4-Amino-4-deoxychorismate => 4-Aminobenzoate. 4-Amino-4-deoxychorismate <=> 4-Aminobenzoate + Pyruvate (R05553, EC 4.1.3.38). Catalysed by 4-amino-4-deoxychorismate lyase: P73_1243.
Phylloquinone => Phylloquinol. Phylloquinone + NADH + H+ <=> Phylloquinol + NAD+ (R03816, EC 1.6.5.2). Catalysed by NAD(P)H dehydrogenase (quinone): P73_2345, P73_3054, P73_3055; NAD(P)H dehydrogenase (quinone): P73_3311.
Heme => Heme O. Heme + H2O + trans,trans-Farnesyl diphosphate <=> Heme O + Diphosphate (R07411, EC 2.5.1.141). Catalysed by heme o synthase: P73_1230.
Heme O => Heme A. Heme O + H2O + 2 Acceptor <=> Heme A + 2 Reduced acceptor (R07412, EC 1.17.99.9). Catalysed by heme a synthase: P73_2319.
GTP => 7,8-Dihydroneopterin 3'-triphosphate. GTP + H2O <=> 7,8-Dihydroneopterin 3'-triphosphate + Formate (R00424, EC 3.5.4.16). Catalysed by GTP cyclohydrolase IB: P73_3484.
4-Methyl-5-(2-phosphooxyethyl)thiazole + 4-Amino-5-hydroxymethyl-2-methylpyrimidine diphosphate => Thiamin monophosphate. 4-Amino-5-hydroxymethyl-2-methylpyrimidine diphosphate + 4-Methyl-5-(2-phosphooxyethyl)thiazole <=> Diphosphate + Thiamin monophosphate (R03223, EC 2.5.1.3). Catalysed by thiamine-phosphate pyrophosphorylase: thiE, P73_2316.
Menaquinone => Menaquinol. Menaquinone + H+ + NADH <=> Menaquinol + NAD+ (R02964, EC 1.6.5.2). Catalysed by NAD(P)H dehydrogenase (quinone): P73_2345, P73_3054, P73_3055; NAD(P)H dehydrogenase (quinone): P73_3311.
NAD+ => NADP+. ATP + NAD+ <=> ADP + NADP+ (R00104, EC 2.7.1.23). Catalysed by NAD+ kinase: ppnK (P73_0879).
Dihydrofolate <=> Folate. Dihydrofolate + NAD+ <=> Folate + NADH + H+ (R02235, EC 1.5.1.3). Catalysed by dihydrofolate reductase: P73_3541.
Folate => Tetrahydrofolate. Tetrahydrofolate + 2 NAD+ <=> Folate + 2 NADH + 2 H+ (R00937, EC 1.5.1.3). Catalysed by dihydrofolate reductase: P73_3541.
Tetrahydrofolate <=> THF-L-glutamate. ATP + Tetrahydrofolate + L-Glutamate <=> ADP + Orthophosphate + THF-L-glutamate (R00942, EC 6.3.2.17). Catalysed by dihydrofolate synthase / folylpolyglutamate synthase: P73_0539.
Folate => Tetrahydrofolate. Tetrahydrofolate + 2 NADP+ <=> Folate + 2 NADPH + 2 H+ (R00940, EC 1.5.1.3). Catalysed by dihydrofolate reductase: P73_3541.
Dihydrofolate <=> Folate. Dihydrofolate + NADP+ <=> Folate + NADPH + H+ (R02236, EC 1.5.1.3). Catalysed by dihydrofolate reductase: P73_3541.
UDP-glucuronate <=> UDP-D-galacturonate (R01385, EC 5.1.3.6). Catalysed by UDP-glucuronate 4-epimerase: P73_1362, P73_4053.
4-Amino-5-hydroxymethyl-2-methylpyrimidine => 4-Amino-2-methyl-5-(phosphooxymethyl)pyrimidine. ATP + 4-Amino-5-hydroxymethyl-2-methylpyrimidine <=> ADP + 4-Amino-2-methyl-5-(phosphooxymethyl)pyrimidine (R03471, EC 2.7.1.49). Catalysed by hydroxymethylpyrimidine/phosphomethylpyrimidine kinase: P73_0727.
5-(2-Hydroxyethyl)-4-methylthiazole => 4-Methyl-5-(2-phosphooxyethyl)thiazole. ATP + 5-(2-Hydroxyethyl)-4-methylthiazole <=> ADP + 4-Methyl-5-(2-phosphooxyethyl)thiazole (R04448, EC 2.7.1.50). Catalysed by hydroxyethylthiazole kinase: P73_4017.
Enzyme N6-(dihydrolipoyl)lysine <=> Enzyme N6-(lipoyl)lysine. Enzyme N6-(dihydrolipoyl)lysine + NAD+ <=> Enzyme N6-(lipoyl)lysine + NADH + H+ (R07618, EC 1.8.1.4). Catalysed by dihydrolipoyl dehydrogenase: P73_1614, P73_3879.
Pyridoxal <=> Pyridoxal phosphate. ATP + Pyridoxal <=> ADP + Pyridoxal phosphate (R00174, EC 2.7.1.35). Catalysed by pyridoxine kinase: P73_2828.
L-Methionine => S-Adenosyl-L-methionine. Orthophosphate + Diphosphate + S-Adenosyl-L-methionine <=> ATP + L-Methionine + H2O (R00177, EC 2.5.1.6). Catalysed by S-adenosylmethionine synthetase: P73_1324.
Nicotinamide => Nicotinate. Nicotinamide + H2O <=> Nicotinate + Ammonia (R01268, EC 3.5.1.19). Catalysed by nicotinamidase/pyrazinamidase: P73_0021.
Nicotinate => Nicotinate D-ribonucleotide. Nicotinate D-ribonucleotide + Diphosphate + ADP + Orthophosphate <=> Nicotinate + 5-Phospho-alpha-D-ribose 1-diphosphate + ATP + H2O + H+ (R01724, EC 6.3.4.21). Catalysed by nicotinate phosphoribosyltransferase: P73_0023.
Cob(I)alamin => Cobamide coenzyme. ATP + Cob(I)alamin <=> Triphosphate + Cobamide coenzyme (R01492, EC 2.5.1.17). Catalysed by cob(I)alamin adenosyltransferase: P73_0626; cob(I)alamin adenosyltransferase: P73_0577.
Pyridoxine <=> Pyridoxine phosphate. ATP + Pyridoxine <=> ADP + Pyridoxine phosphate (R01909, EC 2.7.1.35). Catalysed by pyridoxine kinase: P73_2828.
L-Cysteine => [Enzyme]-S-sulfanylcysteine. [Enzyme]-cysteine + L-Cysteine <=> [Enzyme]-S-sulfanylcysteine + L-Alanine (R07460, EC 2.8.1.7). Catalysed by cysteine desulfurase: P73_2346.
Reduced FMN => Dimethylbenzimidazole. Reduced FMN + Oxygen <=> Dimethylbenzimidazole + D-Erythrose 4-phosphate + H2O (R09083, EC 1.13.11.79). Catalysed by 5,6-dimethylbenzimidazole synthase: P73_0743.
7,8-Dihydrobiopterin => Tetrahydrobiopterin. Tetrahydrobiopterin + NADP+ <=> 7,8-Dihydrobiopterin + NADPH + H+ (R11765, EC 1.5.1.3). Catalysed by dihydrofolate reductase: P73_3541.
THF-polyglutamate <=> THF-polyglutamate. ATP + THF-polyglutamate(n) + L-Glutamate <=> ADP + Orthophosphate + THF-polyglutamate(n+1) (R04241, EC 6.3.2.17). Catalysed by dihydrofolate synthase / folylpolyglutamate synthase: P73_0539.

Other genes on the map
P73_0367: hypothetical protein [K24843]

This pathway is Biosynthesis of cofactors - Celeribacter indicus.
KEGG pathway cid01240

Modules complete in this genome
Adenine ribonucleotide biosynthesis, IMP => ADP,ATP (M00049)
Pyrimidine ribonucleotide biosynthesis, UMP => UDP/UTP,CDP/CTP (M00052)
NAD biosynthesis, aspartate => quinolinate => NAD (M00115)
Glutathione biosynthesis, glutamate => glutathione (M00118)
Coenzyme A biosynthesis, pantothenate => CoA (M00120)
Cobalamin biosynthesis, cobyrinate a,c-diamide => cobalamin (M00122)
Lipoic acid biosynthesis, plants and bacteria, octanoyl-ACP => dihydrolipoyl-E2/H (M00881)
Molybdenum cofactor biosynthesis, GTP => molybdenum cofactor (M00880)
Cobalamin biosynthesis, aerobic, uroporphyrinogen III => precorrin 2 => cobyrinate a,c-diamide (M00925)
